Organism: Saccharomyces cerevisiae
Category: Metabolic

Summary:
The biosynthesis of cardiolipin (CL) begins in the endoplasmic reticulum. Glycerone phosphate interacts with an NADPH resulting in the release of NADP and glycerol 3-phosphate. Glycerol 3-phosphate reacts with glycerol-3-phosphate O-acyltransferase resulting in the release of 1-acyl-sn-glycerol 3-phosphate (lysophosphatidic acid or LysoPA). The resulting compound reacts with an acyl-CoA via lysophosphatidate acyltransferase, resulting in the release of a phosphatidic acid (PA or 1,2-diacyl-sn-glycerol 3-phosphate). Phosphatidic acid is transported to the mitochondrial outer membrane. Once in, it gets transported into the mitochondrial inner membrane. The phosphatidic acid reacts with cytidine triphosphate through a phosphatidate cytidyltransferase resulting in the release of a CDP-diacylglycerol (CDP-DG). The resulting compound reacts with a glycerol 3-phosphate through a CDP-diacylglycerol-glycerol-3-phosphate 3-phosphatidyltransferase resulting in the release of cytidine monophosphate and phosphatidylglycerophosphate (PGP). PGP reacts with phosphatidylglycerophosphatase GEP4 resulting in the release of phosphatidylglycerol (PG). PG reacts with a CDP-DG through a cardiolipin synthase resulting in the release of CL and cytidine monophosphate. Cardiolipin remodelling begins with the removal of an acyl chain to form 1-monolysocardiolipin (1-MLCL) via the lipase Cld1p. This is followed by the enzyme Taz1p transferring an acyl chain from a phospholipid (e.g. phosphatidylcholine) to reform cardiolipin.

Proteins:
Glycerol-3-phosphate O-acyltransferase 2 (GPT2, P36148); Glycerol-3-phosphate O-acyltransferase 1 (SCT1, P32784); acyl-CoA:lyso-phospholipid acyltransferase (ALE1, Q08548); Probable 1-acyl-sn-glycerol-3-phosphate acyltransferase (SLC1, P33333); Lipase 4 (TGL4, P36165); Lysophosphatidic acid:oleoyl-CoA acyltransferase 1 (LOA1, Q06508); Lipase 5 (TGL5, Q12043); CDP-diacylglycerol--glycerol-3-phosphate 3-phosphatidyltransferase (PGS1, P25578); Phosphatidate cytidylyltransferase, mitochondrial (TAM41, P53230); Phosphatidylglycerophosphatase GEP4, mitochondrial (GEP4, P38812); Protein UPS1, mitochondrial (UPS1, Q05776); Mitochondrial distribution and morphology protein 34 (MDM34, P53083); Phosphatidate cytidylyltransferase (CDS1, P38221); Mitochondrial distribution and morphology protein 35 (MDM35, O60200); Maintenance of mitochondrial morphology protein 1 (MMM1, P41800); Mitochondrial distribution and morphology protein 10 (MDM10, P18409); Mitochondrial distribution and morphology protein 12 (MDM12, Q92328); Cardiolipin synthase (CMP-forming) (CRD1, Q07560); lipase Cldp1 (CENPK1137D_3078, N1P9W4); transacylase Taz1p (CENPK1137D_1833, N1NWI7)

Metabolites:
(2E)-Hexadecenoyl-CoA; 1-MLCL(0:0/16:0/16:0/16:0); 1-palmitoylglycerol 3-phosphate; 2-MLCL(16:0/16:0/16:0/0:0); CDP-DG(10:0/12:0); CDP-DG(14:1(11Z)/26:1(9Z)); CL(10:0/12:0/14:1(11Z)/26:1(9Z)); Coenzyme A; Cytidine monophosphate; Cytidine triphosphate; Glycerol 3-phosphate; Glycerone phosphate; Hydrogen Ion; NADP; NADPH; PA(10:0/12:0); PG(16:0/16:0); PGP(16:0/16:0); Palmityl-CoA; Phosphate; Pyrophosphate; Water

Reactions:
1. Hydrogen Ion + Glycerone phosphate + NADPH => NADP + Glycerol 3-phosphate
2. (2E)-Hexadecenoyl-CoA + Glycerol 3-phosphate => Coenzyme A + 1-palmitoylglycerol 3-phosphate; catalysed by Glycerol-3-phosphate O-acyltransferase (GPT2, SCT1)
3. Palmityl-CoA + 1-palmitoylglycerol 3-phosphate => Coenzyme A + PA(10:0/12:0); catalysed by oleoyl-CoA: lysophosphatidate acyltransferase (LOA1, ALE1, TGL4, SLC1, TGL5)
4. Transport: PA(10:0/12:0) [Endoplasmic Reticulum] => PA(10:0/12:0) [Mitochondrial Outer Membrane]; transporter: ERMES COMPLEX (MMM1, MDM12, MDM10, MDM34)
5. Transport: PA(10:0/12:0) [Mitochondrial Outer Membrane] => PA(10:0/12:0) [Inner Membrane]; transporter: Ups1/Mdm35p heterodimer (UPS1, MDM35)
6. PA(10:0/12:0) + Cytidine triphosphate + Hydrogen Ion => CDP-DG(10:0/12:0) + Pyrophosphate; catalysed by Phosphatidate cytidylyltransferase (CDS1, TAM41); EC 2.7.7.41
7. CDP-DG(10:0/12:0) + Glycerol 3-phosphate => Cytidine monophosphate + PGP(16:0/16:0) + Hydrogen Ion; catalysed by CDP-diacylglycerol--glycerol-3-phosphate 3-phosphatidyltransferase (PGS1); EC 2.7.8.5
8. Water + PGP(16:0/16:0) => PG(16:0/16:0) + Phosphate; catalysed by Phosphatidylglycerophosphatase GEP4, mitochondrial (GEP4); EC 3.1.3.27
9. PG(16:0/16:0) + CDP-DG(14:1(11Z)/26:1(9Z)) => Cytidine monophosphate + Hydrogen Ion + CL(10:0/12:0/14:1(11Z)/26:1(9Z)); catalysed by Cardiolipin synthase (CMP-forming) (CRD1); EC 2.7.8.41
10. CL(10:0/12:0/14:1(11Z)/26:1(9Z)) => CL(10:0/12:0/14:1(11Z)/26:1(9Z)) (the change is not specified)
11. CL(10:0/12:0/14:1(11Z)/26:1(9Z)) => 1-MLCL(0:0/16:0/16:0/16:0); catalysed by lipase Cldp1 (CENPK1137D_3078)
12. 1-MLCL(0:0/16:0/16:0/16:0) => 2-MLCL(16:0/16:0/16:0/0:0)
13. 2-MLCL(16:0/16:0/16:0/0:0) => 2-MLCL(16:0/16:0/16:0/0:0) (the change is not specified)
14. 2-MLCL(16:0/16:0/16:0/0:0) => CL(10:0/12:0/14:1(11Z)/26:1(9Z)); catalysed by transacylase Taz1p (CENPK1137D_1833)

Pathway: Cardiolipin Biosynthesis CL(10:0/12:0/14:1(11Z)/26:1(9Z)) (SMP0002967, PW003765)